Lipopolysaccharide Biosynthesis / Recycling in Octadecabacter temperatus
Subsystem of KBase model GCF_001187845.1, a genome-scale metabolic model of Octadecabacter temperatus. It holds 10 reactions.
The model file names no subsystems; reactions are grouped by the subsystem or pathway that their identifiers have in BiGG, VMH, KEGG or MetaCyc, so a group may be only a fragment of its pathway.

1. LPS heptose kinase I (LPS core synthesis) (rxn08708_c0)
   ATP + heptosyl-heptosyl-kdo2-lipidA => ADP + 4 H+ + phospho-heptosyl-heptosyl-kdo2-lipidA  (cytosol)

2. heptosyltransferase III (LPS core synthesis) (rxn08712_c0)
   ADP-L-glycero-D-manno-heptose + phospho-heptosyl-heptosyl-kdo2-lipidA => ADP + heptosyl-phospho-heptosyl-heptosyl-kdo2-lipidA  (cytosol)

3. LPS heptose kinase II (LPS core synthesis) (rxn08709_c0)
   ATP + heptosyl-phospho-heptosyl-heptosyl-kdo2-lipidA => ADP + H+ + phospho-heptosyl-phospho-heptosyl-heptosyl-kdo2-lipidA  (cytosol)

4. 3-deoxy-D-manno-octulosonic acid transferase III (LPS core biosynthesis) (rxn08954_c0)
   CMP-KDO + phospho-heptosyl-phospho-heptosyl-heptosyl-kdo2-lipidA => CMP + H+ + kdo-phospho-heptosyl-phospho-heptosyl-heptosyl-kdo2-lipidA  (cytosol)

5. rhamnosyltransferase I (LPS core biosynthesis) (rxn09225_c0)
   4 H+ + dTDP-rhamnose + kdo-phospho-heptosyl-phospho-heptosyl-heptosyl-kdo2-lipidA => dTDP + inner core oligosaccharide lipid A  (cytosol)

6. glucosyltransferase I (LPS core synthesis) (rxn08618_c0)
   UDP-glucose + inner core oligosaccharide lipid A => UDP + 4 H+ + glucosyl-inner core oligosaccharide lipid A  (cytosol)

7. galactosyltransferase I (LPS core synthesis) (rxn08583_c0)
   UDP-glucose + glucosyl-inner core oligosaccharide lipid A => UDP + galactosyl-glucosyl-inner core oligosaccharide lipid A  (cytosol)

8. glucosyltransferase II (LPS core synthesis) (rxn08619_c0)
   UDP-glucose + galactosyl-glucosyl-inner core oligosaccharide lipid A => UDP + glucosyl-galactosyl-glucosyl-inner core oligosaccharide lipid A  (cytosol)

9. glucosyltransferase III (LPS core synthesis) (rxn08620_c0)
   UDP-glucose + glucosyl-galactosyl-glucosyl-inner core oligosaccharide lipid A => UDP + glucosyl-glucosyl-galactosyl-glucosyl-inner core oligosaccharide lipid A  (cytosol)

10. heptosyltransferase IV (LPS core synthesis) (rxn08713_c0)
   ADP-L-glycero-D-manno-heptose + glucosyl-glucosyl-galactosyl-glucosyl-inner core oligosaccharide lipid A => ADP + core oligosaccharide lipid A  (cytosol)